Lipopolysaccharide Biosynthesis / Recycling in an organism or community that the file does not name
Subsystem of E. coli iJR904 (bioasp/meneco-pp), a genome-scale metabolic model of an organism or community that the file does not name. It holds 52 reactions.
The model file names no subsystems; reactions are grouped by the subsystem or pathway that their identifiers have in BiGG, VMH, KEGG or MetaCyc, so a group may be only a fragment of its pathway.

- Cold adapted KDO(2)-lipid (A) [periplasm] => Cold adapted KDO(2)-lipid (A) [extraorganism]. Cold lipid A transport via vector (periplasm to extracellular), no gene assigned.
- 2 Undecaprenyl-diphospho N-acetylglucosamine-N-acetylmannosaminuronate-N-acetamido-4,6-dideoxy-D-galactose => Undecaprenyl diphosphate + H+ + (enterobacterial common antigen)x2 undecaprenyl-diphosphate in the periplasm. Enterobacterial common antigen polymerase (periplasm), no gene assigned.
- (enterobacterial common antigen)x2 undecaprenyl-diphosphate + Undecaprenyl-diphospho N-acetylglucosamine-N-acetylmannosaminuronate-N-acetamido-4,6-dideoxy-D-galactose => (enterobacterial common antigen)x3 undecaprenyl-diphosphate + Undecaprenyl diphosphate + H+ in the periplasm. Enterobacterial common antigen polymerase (periplasm), no gene assigned.
- (enterobacterial common antigen)x3 undecaprenyl-diphosphate + Undecaprenyl-diphospho N-acetylglucosamine-N-acetylmannosaminuronate-N-acetamido-4,6-dideoxy-D-galactose => (enterobacterial common antigen)x4 undecaprenyl-diphosphate + Undecaprenyl diphosphate + H+ in the periplasm. Enterobacterial common antigen polymerase (periplasm), no gene assigned.
- KDO(2)-lipid IV(A) with laurate + Myristoyl-ACP (n-C14:0ACP) => KDO(2)-lipid (A) + ACP in the cytosol. Endotoxin Synthesis (myristoyl transferase) (EC 2.3.1.243), no gene assigned.
- (R)-3-Hydroxytetradecanoyl-[acyl-carrier protein] + UDP-N-acetyl-D-glucosamine <=> UDP-3-O-(3-hydroxytetradecanoyl)-N-acetylglucosamine + ACP in the cytosol. UDP-N-acetylglucosamine acyltransferase (EC 2.3.1.129), no gene assigned.
- H2O + UDP-3-O-(3-hydroxytetradecanoyl)-N-acetylglucosamine => Acetate + UDP-3-O-(3-hydroxytetradecanoyl)-D-glucosamine in the cytosol. UDP-3-O-acetylglucosamine deacetylase (EC 3.5.1.108), no gene assigned.
- (R)-3-Hydroxytetradecanoyl-[acyl-carrier protein] + UDP-3-O-(3-hydroxytetradecanoyl)-D-glucosamine => H+ + UDP-2,3-bis(3-hydroxytetradecanoyl)glucosamine + ACP in the cytosol. UDP-3-O-(3-hydroxymyristoyl)glucosamine acyltransferase (EC 2.3.1.191), no gene assigned.
- 2,3-Bis(3-hydroxytetradecanoyl)-beta-D-glucosaminyl 1-phosphate + UDP-2,3-bis(3-hydroxytetradecanoyl)glucosamine => H+ + Lipid A Disaccharide + UDP C9H11N2O12P2 in the cytosol. Lipid A disaccaride synthase (EC 2.4.1.182), no gene assigned.
- H2O + UDP-2,3-bis(3-hydroxytetradecanoyl)glucosamine => 2,3-Bis(3-hydroxytetradecanoyl)-beta-D-glucosaminyl 1-phosphate + 2 H+ + UMP C9H11N2O9P in the cytosol. UDP-sugar hydrolase (EC 3.6.1.54), no gene assigned.
- ATP C10H12N5O13P3 [cytosol] + H2O [cytosol] + KDO(2)-lipid (A) [cytosol] => ADP C10H12N5O10P2 [cytosol] + KDO(2)-lipid (A) [periplasm] + H+ [cytosol] + Phosphate [cytosol]. Lipid A transport via ABC system (periplasm), no gene assigned.
- KDO(2)-lipid (A) [periplasm] => KDO(2)-lipid (A) [extraorganism]. Lipid A transport via vector (periplasm to extracellular), no gene assigned.
- H+ + Hexadecanoate (n-C16:0) + KDO(2)-lipid (A) => Hepta-acylated KDO(2)-lipid (A) + H2O in the extraorganism. Lipid A:hexadecanoate transferase (n-C16:0) (extracellular membrane), no gene assigned.
- KDO(2)-lipid (A) + Phosphatidylethanolamine (dihexadec-9enoyl, n-C16:1) => 1,2-Diacyl-sn-glycerol (dihexadec-9-enoyl, n-C16:1) + Phosphoethanolamine KDO(2)-lipid (A) in the periplasm. Phosphoethanolamine transferase (c-C16:1), no gene assigned.
- Phosphoethanolamine KDO(2)-lipid (A) [periplasm] => Phosphoethanolamine KDO(2)-lipid (A) [extraorganism]. Phosphoethanolamine lipid A transport via vector (periplasm to extracellular), no gene assigned.
- KDO(2)-lipid (A) + Phosphatidylethanolamine (dioctadec-11-enoyl, n-C18:1) => Phosphoethanolamine KDO(2)-lipid (A) + 1,2-Diacyl-sn-glycerol (dioctadec-11-enoyl, n-C18:1) in the periplasm. Phosphoethanolamine transferase (c-C16:1), no gene assigned.
- Glucosyl-inner core oligosaccharide lipid A + UDPglucose => H+ + Galactosyl-glucosyl-inner core oligosaccharide lipid A + UDP C9H11N2O12P2 in the cytosol. Galactosyltransferase I (LPS core synthesis), no gene assigned.
- Galactosyl-glucosyl-inner core oligosaccharide lipid A + UDPglucose => H+ + Glucosyl-galactosyl-glucosyl-inner core oligosaccharide lipid A + UDP C9H11N2O12P2 in the cytosol. Glucosyltransferase II (LPS core synthesis), no gene assigned.
- Glucosyl-galactosyl-glucosyl-inner core oligosaccharide lipid A + UDPglucose => H+ + Glucosyl-glucosyl-galactosyl-glucosyl-inner core oligosaccharide lipid A + UDP C9H11N2O12P2 in the cytosol. Glucosyltransferase III (LPS core synthesis), no gene assigned.
- adphep-LD + Glucosyl-glucosyl-galactosyl-glucosyl-inner core oligosaccharide lipid A => ADP C10H12N5O10P2 + H+ + Core oligosaccharide lipid A in the cytosol. Heptosyltransferase IV (LPS core synthesis) (EC 2.4.1.56), no gene assigned.
- ATP C10H12N5O13P3 [cytosol] + Core oligosaccharide lipid A [cytosol] + H2O [cytosol] => ADP C10H12N5O10P2 [cytosol] + H+ [cytosol] + Core oligosaccharide lipid A [periplasm] + Phosphate [cytosol]. Core oligosaccharide lipid A transport via ABC system (periplasm), no gene assigned.
- Core oligosaccharide lipid A [periplasm] => Core oligosaccharide lipid A [extraorganism]. Core oligosaccharide lipid A transport via vector (periplasm to extracellular), no gene assigned.
- Core oligosaccharide lipid A + H+ + Hexadecanoate (n-C16:0) => Hepta-acylated core oligosaccharide lipid A (E. coli) + H2O in the extraorganism. Core oligosaccharide lipid A:hexadecanoate transferase (n-C16:0) (extracellular membrane), no gene assigned.
- Core oligosaccharide lipid A + Undecaprenyl phosphate-4-amino-4-deoxy-L-arabinose => 4-Amino-4-deoxy-L-arabinose modified core oligosaccharide lipid A + Undecaprenyl phosphate in the periplasm. LA4NTpp, no gene assigned.
- Undecaprenyl phosphate [periplasm] => Undecaprenyl phosphate [cytosol]. Undecaprenyl phosphate transport (cytoplasm to periplasm), no gene assigned.
- Undecaprenyl phosphate + Uridine 5''-diphospho-{beta}-4-deoxy-4-formamido-L-arabinose => Undecaprenyl phosphate-4-amino-4-formyl-L-arabinose + UDP C9H11N2O12P2 in the cytosol. Undecaprenyl phosphate-L-Ara4FN transferase, no gene assigned.
- H2O + Undecaprenyl phosphate-4-amino-4-formyl-L-arabinose => Undecaprenyl phosphate-4-amino-4-deoxy-L-arabinose + Formate in the cytosol. Undecaprenyl phosphate-L-Ara4FN formylase, no gene assigned.
- Core oligosaccharide lipid A + (O16 antigen)x4 undecaprenyl diphosphate => Undecaprenyl diphosphate + (O16 antigen)x4 core oligosaccharide lipid A + H+ in the periplasm. O16 anitgen (x4) ligase (periplasm), no gene assigned.
- (O16 antigen)x4 core oligosaccharide lipid A [periplasm] => (O16 antigen)x4 core oligosaccharide lipid A [extraorganism]. O16 antigen (x4) core oligosaccharide lipid A transport (periplasm to extracellular), no gene assigned.
- ATP C10H12N5O13P3 + D-Glycero-D-manno-heptose 7-phosphate => ADP C10H12N5O10P2 + H+ + D-Glycero-D-manno-heptose 1,7-bisphosphate in the cytosol. D-glycero-D-manno-heptose 7-phosphate kinase, no gene assigned.
- D-Glycero-D-manno-heptose 1,7-bisphosphate + H2O => D-Glycero-D-manno-heptose 1-phosphate + Phosphate in the cytosol. D-glycero-D-manno-heptose 1,7-bisphosphate phosphatase, no gene assigned.
- ATP C10H12N5O13P3 + D-Glycero-D-manno-heptose 1-phosphate + H+ => Diphosphate + adphep-DD in the cytosol. D-glycero-D-manno-hepose 1-phosphate adenyltransferase (EC 2.7.7.70), no gene assigned.
- ATP C10H12N5O13P3 + Heptosyl-phospho-heptosyl-heptosyl-kdo2-lipidA => ADP C10H12N5O10P2 + Phospho-heptosyl-phospho-heptosyl-heptosyl-kdo2-lipidA + H+ in the cytosol. LPS heptose kinase II (LPS core synthesis), no gene assigned.
- CMP-3-deoxy-D-manno-octulosonate + Phospho-heptosyl-phospho-heptosyl-heptosyl-kdo2-lipidA => H+ + Kdo-phospho-heptosyl-phospho-heptosyl-heptosyl-kdo2-lipidA + CMP C9H12N3O8P in the cytosol. 3-deoxy-D-manno-octulosonic acid transferase III (LPS core biosynthesis), no gene assigned.
- DTDP-L-rhamnose + Kdo-phospho-heptosyl-phospho-heptosyl-heptosyl-kdo2-lipidA => H+ + Inner core oligosaccharide lipid A (E coli) + DTDP C10H13N2O11P2 in the cytosol. Rhamnosyltransferase I (LPS core biosynthesis), no gene assigned.
- adphep-LD + Heptosyl-kdo2-lipidA => ADP C10H12N5O10P2 + H+ + Heptosyl-heptosyl-kdo2-lipidA in the cytosol. Heptosyltransferase II (LPS core synthesis) (EC 2), no gene assigned.
- D-Arabinose 5-phosphate + H2O + Phosphoenolpyruvate => 3-Deoxy-D-manno-octulosonate 8-phosphate + Phosphate in the cytosol. 3-deoxy -D-manno-octulosonic -acid 8-phosphate synthase (EC 2.5.1.55), no gene assigned.
- H2O + 3-Deoxy-D-manno-octulosonate 8-phosphate => Phosphate + 3-Deoxy-D-manno-2-octulosonate in the cytosol. 3-deoxy-manno-octulosonate-8-phosphatase (EC 3.1.3.45), no gene assigned.
- CTP C9H12N3O14P3 + 3-Deoxy-D-manno-2-octulosonate => CMP-3-deoxy-D-manno-octulosonate + Diphosphate in the cytosol. 3-deoxy-manno-octulosonate cytidylyltransferase (EC 2.7.7.38), no gene assigned.
- CMP-3-deoxy-D-manno-octulosonate + 2,3,2'3'-Tetrakis(beta-hydroxymyristoyl)-D-glucosaminyl-1,6-beta-D-glucosamine 1,4'-bisphosphate => H+ + KDO-lipid IV(A) + CMP C9H12N3O8P in the cytosol. 3-deoxy-D-manno-octulosonic acid transferase (EC 2.4.99.12), no gene assigned.
- CMP-3-deoxy-D-manno-octulosonate + KDO-lipid IV(A) => H+ + KDO(2)-lipid IV(A) + CMP C9H12N3O8P in the cytosol. 3-deoxy-D-manno-octulosonic acid transferase (EC 2.4.99.13), no gene assigned.
- Cis-hexadec-9-enoyl-[acyl-carrier protein] (n-C16:1) + KDO(2)-lipid IV(A) => ACP + KDO(2)-lipid IV(A) with palmitoleoyl in the cytosol. Endotoxin Synthesis (palmitoleoyl ACP), no gene assigned.
- KDO(2)-lipid IV(A) with palmitoleoyl + Myristoyl-ACP (n-C14:0ACP) => Cold adapted KDO(2)-lipid (A) + ACP in the cytosol. Endotoxin Synthesis (myristoyl transferase), no gene assigned.
- Acetyl-CoA + Rhamanosyl-N-acetylglucosamyl-undecaprenyl diphosphate => O-acetyl-rhamanosyl-N-acetylglucosamyl-undecaprenyl diphosphate + CoA in the cytosol. Rhamanosyl-N-acetylglucosamyl-undecaprenyl diphosphate O-acetyltransferase (LPS O16 antigen biosynthesis), no gene assigned.
- O-acetyl-rhamanosyl-N-acetylglucosamyl-undecaprenyl diphosphate + UDPglucose => H+ + Glucosyl-O-acetyl-rhamanosyl-N-acetylglucosamyl-undecaprenyl diphosphate + UDP C9H11N2O12P2 in the cytosol. Glucosyltransferase I (LPS O16 antigen biosynthesis), no gene assigned.
- Galactofuranosyl-glucosyl-O-acetyl-rhamanosyl-N-acetylglucosamyl-undecaprenyl diphosphate + UDPglucose => H+ + O16 antigen undecaprenyl diphosphate + UDP C9H11N2O12P2 in the cytosol. Glucosyltransferase II (LPS O16 antigen biosynthesis), no gene assigned.
- O16 antigen undecaprenyl diphosphate [cytosol] => O16 antigen undecaprenyl diphosphate [periplasm]. O16 antigen (flippase, cytoplasm to periplasm), no gene assigned.
- (O16 antigen)x2 undecaprenyl diphosphate + O16 antigen undecaprenyl diphosphate => (O16 antigen)x3 undecaprenyl diphosphate + Undecaprenyl diphosphate + H+ in the periplasm. O16 antigen polymerase (periplasm), no gene assigned.
- (O16 antigen)x3 undecaprenyl diphosphate + O16 antigen undecaprenyl diphosphate => Undecaprenyl diphosphate + (O16 antigen)x4 undecaprenyl diphosphate + H+ in the periplasm. O16 antigen polymerase (periplasm), no gene assigned.
- NAD+ + UDP-D-glucuronate => CO2 + UDP-4-keto-pyranose + NADH in the cytosol. UDP-glucuronate C-4'' decarboxylase (EC 1.1.1.305), no gene assigned.
- glu-L + UDP-4-keto-pyranose <=> Uridine 5''-diphospho-{beta}-4-deoxy-4-amino-L-arabinose + 2-Oxoglutarate in the cytosol. UDP-4''-ketopentose:UDP-4-amino-4-deoxy-L-arabinose aminotransferase (EC 2.6.1.87), no gene assigned.
- 10-Formyltetrahydrofolate + Uridine 5''-diphospho-{beta}-4-deoxy-4-amino-L-arabinose => H+ + Uridine 5''-diphospho-{beta}-4-deoxy-4-formamido-L-arabinose + 5,6,7,8-Tetrahydrofolate in the cytosol. UDP-L-Ara4N formyltransferase (EC 2.1.2.13), no gene assigned.